Pathway: Metabolic pathways - Acidovorax sp. RAC01 (part 8 of 8)
KEGG pathway acra01100
Organism: Acidovorax sp. RAC01 (Prokaryotes > Bacteria > Betaproteobacteria > Acidovorax)
Derived from the reference map by orthology, which does not show that the pathway is active here.

## Further reactions
Nitroalkane <=> Nitrite. Ethylnitronate + Oxygen + Reduced FMN <=> Acetaldehyde + Nitrite + FMN + H2O (R00025, EC 1.13.12.16). Catalysed by nitronate monooxygenase: BSY15_1699, BSY15_274.
(R)-Malate <=> Pyruvate. (R)-Malate + NAD+ <=> Pyruvate + CO2 + NADH + H+ (R00215, EC 1.1.1.83). Catalysed by tartrate dehydrogenase/decarboxylase / D-malate dehydrogenase: BSY15_3086, BSY15_326, BSY15_4111.
(R,R)-Tartaric acid <=> Oxaloacetate. (R,R)-Tartaric acid <=> Oxaloacetate + H2O (R00339, EC 4.2.1.32). Catalysed by L(+)-tartrate dehydratase alpha subunit: BSY15_4034; L(+)-tartrate dehydratase beta subunit: ttdB (BSY15_4033).
4-Carboxy-4-hydroxy-2-oxoadipate <=> Oxaloacetate. 4-Carboxy-4-hydroxy-2-oxoadipate <=> Oxaloacetate + Pyruvate (R00350, EC 4.1.3.17). Catalysed by 4-hydroxy-4-methyl-2-oxoglutarate aldolase: ligK.
4-Hydroxy-2-oxoglutarate <=> Glyoxylate. 4-Hydroxy-2-oxoglutarate <=> Pyruvate + Glyoxylate (R00470, EC 4.1.3.42). Catalysed by 2-dehydro-3-deoxyphosphogluconate aldolase / (4S)-4-hydroxy-2-oxoglutarate aldolase: eda.
L-Asparagine <=> L-Aspartate. L-Asparagine + H2O <=> L-Aspartate + Ammonia (R00485, EC 3.5.1.1, 3.5.1.38). Catalysed by L-asparaginase: BSY15_3373; glutamin-(asparagin-)ase: ansB.
ITP <=> IMP. ITP + H2O <=> IMP + Diphosphate (R00720, EC 3.6.1.66). Catalysed by XTP/dITP diphosphohydrolase: rdgB.
ITP <=> IDP. ATP + IDP <=> ADP + ITP (R00722, EC 2.7.4.6). Catalysed by nucleoside-diphosphate kinase: BSY15_2813.
Ethanol <=> Acetaldehyde. Ethanol + NAD+ <=> Acetaldehyde + NADH + H+ (R00754, EC 1.1.1.1). Catalysed by S-(hydroxymethyl)glutathione dehydrogenase / alcohol dehydrogenase: BSY15_261.
Mannitol <=> D-Fructose. Mannitol + NAD+ <=> D-Fructose + NADH + H+ (R00868, EC 1.1.1.11). Catalysed by D-arabinitol 4-dehydrogenase: BSY15_2855.
ADP-ribose <=> D-Ribose 5-phosphate. ADP-ribose + H2O <=> AMP + D-Ribose 5-phosphate (R01054, EC 3.6.1.13, 3.6.1.-). Catalysed by ADP-ribose diphosphatase: BSY15_2462.
O-Acetyl-L-homoserine <=> L-Homocysteine. O-Acetyl-L-homoserine + Hydrogen sulfide <=> L-Homocysteine + Acetate (R01287, EC 2.5.1.49). Catalysed by O-acetylhomoserine (thiol)-lyase: BSY15_2865, BSY15_3005, BSY15_3337, BSY15_955.
Acyl-[acyl-carrier protein] <=> trans-2,3-Dehydroacyl-[acyl-carrier protein]. Acyl-[acyl-carrier protein] + NADP+ <=> trans-2,3-Dehydroacyl-[acyl-carrier protein] + NADPH + H+ (R01404, EC 1.3.1.10). Catalysed by enoyl-[acyl-carrier protein] reductase I: BSY15_4004.
5-Methylcytosine <=> Thymine. 5-Methylcytosine + H2O <=> Thymine + Ammonia (R01411, EC 3.5.4.1). Catalysed by cytosine/creatinine deaminase: BSY15_3347.
Cob(I)alamin <=> Cobamide coenzyme. ATP + Cob(I)alamin <=> Triphosphate + Cobamide coenzyme (R01492, EC 2.5.1.17). Catalysed by cob(I)alamin adenosyltransferase: BSY15_1565; cob(I)alamin adenosyltransferase: cobO.
Deoxycytidine <=> dCMP. dCMP + H2O <=> Deoxycytidine + Orthophosphate (R01664, EC 3.1.3.5, 3.1.3.-). Catalysed by 5'-nucleotidase: BSY15_2239; 5'/3'-nucleotidase: surE; pyrimidine 5'-nucleotidase: BSY15_3570; 5'-nucleotidase / UDP-sugar diphosphatase: BSY15_2190.
Pyridoxal <=> Pyridoxamine. Pyridoxamine + H2O + Oxygen <=> Pyridoxal + Ammonia + Hydrogen peroxide (R01710, EC 1.4.3.5). Catalysed by pyridoxamine 5'-phosphate oxidase: pdxH.
Pyridoxal <=> Pyridoxine. Pyridoxine + Oxygen <=> Pyridoxal + Hydrogen peroxide (R01711, EC 1.4.3.5). Catalysed by pyridoxamine 5'-phosphate oxidase: pdxH.
(R)-S-Lactoylglutathione <=> (R)-Lactate. (R)-S-Lactoylglutathione + H2O <=> Glutathione + (R)-Lactate (R01736, EC 3.1.2.6). Catalysed by hydroxyacylglutathione hydrolase: BSY15_1708, gloB (BSY15_2936).
2-Keto-D-gluconic acid <=> D-Gluconic acid. D-Gluconic acid + NADP+ <=> 2-Keto-D-gluconic acid + NADPH + H+ (R01739, EC 1.1.1.215). Catalysed by glyoxylate/hydroxypyruvate/2-ketogluconate reductase: BSY15_3904.
O-Acetyl-L-homoserine <=> L-Homoserine. Acetyl-CoA + L-Homoserine <=> CoA + O-Acetyl-L-homoserine (R01776, EC 2.3.1.31). Catalysed by homoserine O-acetyltransferase/O-succinyltransferase: metX.
O-Acetyl-L-homoserine <=> L-Homocysteine. O-Acetyl-L-homoserine + Thiosulfate + Thioredoxin + H+ <=> L-Homocysteine + Sulfite + Thioredoxin disulfide + Acetate (R02026). Catalysed by O-acetylhomoserine (thiol)-lyase: BSY15_2865, BSY15_3005, BSY15_3337, BSY15_955.
Imidazole-4-acetaldehyde <=> Imidazole-4-acetate. Imidazole-4-acetaldehyde + NAD+ + H2O <=> Imidazole-4-acetate + NADH + H+ (R04065, EC 1.2.1.3). Catalysed by aldehyde dehydrogenase (NAD+): BSY15_2950.
Arachidonate <=> Phosphatidylcholine. Phosphatidylcholine + H2O <=> 1-Acyl-sn-glycero-3-phosphocholine + Arachidonate (R01317, EC 3.1.1.4). Catalysed by phospholipase A1/A2: BSY15_976.
Nicotinamide-beta-riboside <=> Nicotinamide D-ribonucleotide. Nicotinamide D-ribonucleotide + H2O <=> Nicotinamide-beta-riboside + Orthophosphate (R02323, EC 3.1.3.5). Catalysed by 5'-nucleotidase: BSY15_2239; 5'/3'-nucleotidase: surE; 5'-nucleotidase / UDP-sugar diphosphatase: BSY15_2190.
Nicotinamide D-ribonucleotide <=> NAD+. ATP + Nicotinamide D-ribonucleotide <=> Diphosphate + NAD+ (R00137, EC 2.7.7.1). Catalysed by bifunctional NMN adenylyltransferase/nudix hydrolase: BSY15_781.
Nicotinamide D-ribonucleotide <=> Nicotinate D-ribonucleotide. Nicotinamide D-ribonucleotide + H2O <=> Nicotinate D-ribonucleotide + Ammonia (R02322, EC 3.5.1.42). Catalysed by nicotinamide-nucleotide amidase: BSY15_1099.
2,4-Diketo-3-deoxy-L-fuconate <=> (S)-Lactate. 2,4-Diketo-3-deoxy-L-fuconate + H2O <=> (S)-Lactate + Pyruvate (R10691, EC 3.7.1.26). Catalysed by 2,4-didehydro-3-deoxy-L-rhamnonate hydrolase: BSY15_3684.
Deoxyuridine <=> dUMP. dUMP + H2O <=> Deoxyuridine + Orthophosphate (R02102, EC 3.1.3.5, 3.1.3.-). Catalysed by 5'-nucleotidase: BSY15_2239; 5'/3'-nucleotidase: surE; pyrimidine 5'-nucleotidase: BSY15_3570; 5'-nucleotidase / UDP-sugar diphosphatase: BSY15_2190.
Deoxyuridine <=> Uracil. Deoxyuridine + Orthophosphate <=> Uracil + 2-Deoxy-D-ribose 1-phosphate (R02484, EC 2.4.2.4). Catalysed by thymidine phosphorylase: BSY15_3608.
(R)-Lactaldehyde <=> Methylglyoxal. (R)-Lactaldehyde + NAD+ <=> Methylglyoxal + NADH + H+ (R02527, EC 1.1.1.79). Catalysed by glyoxylate/hydroxypyruvate reductase: BSY15_863.
(R)-S-Lactoylglutathione <=> Methylglyoxal. (R)-S-Lactoylglutathione <=> Glutathione + Methylglyoxal (R02530, EC 4.4.1.5). Catalysed by lactoylglutathione lyase: BSY15_3439, gloA (BSY15_3555).
beta-D-Fructose 6-phosphate <=> alpha-D-Glucose 6-phosphate. alpha-D-Glucose 6-phosphate <=> beta-D-Fructose 6-phosphate (R02740, EC 5.3.1.9). Catalysed by glucose-6-phosphate isomerase: BSY15_790.
3-Oxoacyl-[acyl-carrier protein] <=> (3R)-3-Hydroxyacyl-[acyl-carrier protein]. (3R)-3-Hydroxyacyl-[acyl-carrier protein] + NADP+ <=> 3-Oxoacyl-[acyl-carrier protein] + NADPH + H+ (R02767, EC 1.1.1.100). Catalysed by 3-oxoacyl-[acyl-carrier protein] reductase: fabG, BSY15_2948, BSY15_539.
(3R)-3-Hydroxyacyl-[acyl-carrier protein] <=> trans-2,3-Dehydroacyl-[acyl-carrier protein]. (3R)-3-Hydroxyacyl-[acyl-carrier protein] <=> trans-2,3-Dehydroacyl-[acyl-carrier protein] + H2O (R10208, EC 4.2.1.59). Catalysed by 3-hydroxyacyl-[acyl-carrier protein] dehydratase / trans-2-decenoyl-[acyl-carrier protein] isomerase: fabA; 3-hydroxyacyl-[acyl-carrier-protein] dehydratase: fabZ.
UDP-N-acetylmuramoyl-L-alanine <=> UDP-N-acetylmuramoyl-L-alanyl-D-glutamate. ATP + UDP-N-acetylmuramoyl-L-alanine + D-Glutamate <=> ADP + Orthophosphate + UDP-N-acetylmuramoyl-L-alanyl-D-glutamate (R02783, EC 6.3.2.9). Catalysed by UDP-N-acetylmuramoylalanine--D-glutamate ligase: murD (BSY15_2152).
UDP-N-acetylmuramoyl-L-alanyl-gamma-D-glutamyl-L-lysine <=> UDPMurNAc(oyl-L-Ala-D-gamma-Glu-L-Lys-D-Ala-D-Ala). ATP + UDP-N-acetylmuramoyl-L-alanyl-gamma-D-glutamyl-L-lysine + D-Alanyl-D-alanine <=> ADP + Orthophosphate + UDPMurNAc(oyl-L-Ala-D-gamma-Glu-L-Lys-D-Ala-D-Ala) (R04573, EC 6.3.2.10). Catalysed by UDP-N-acetylmuramoyl-tripeptide--D-alanyl-D-alanine ligase: murF.
UDPMurNAc(oyl-L-Ala-D-gamma-Glu-L-Lys-D-Ala-D-Ala) <=> MurAc(oyl-L-Ala-D-gamma-Glu-L-Lys-D-Ala-D-Ala)-diphospho-undecaprenol. UDPMurNAc(oyl-L-Ala-D-gamma-Glu-L-Lys-D-Ala-D-Ala) + di-trans,poly-cis-Undecaprenyl phosphate <=> UMP + MurAc(oyl-L-Ala-D-gamma-Glu-L-Lys-D-Ala-D-Ala)-diphospho-undecaprenol (R05629, EC 2.7.8.13). Catalysed by phospho-N-acetylmuramoyl-pentapeptide-transferase: mraY.
MurAc(oyl-L-Ala-D-gamma-Glu-L-Lys-D-Ala-D-Ala)-diphospho-undecaprenol <=> Undecaprenyl-diphospho-N-acetylmuramoyl-(N-acetylglucosamine)-L-alanyl-gamma-D-glutamyl-L-lysyl-D-alanyl-D-alanine. MurAc(oyl-L-Ala-D-gamma-Glu-L-Lys-D-Ala-D-Ala)-diphospho-undecaprenol + UDP-N-acetyl-alpha-D-glucosamine <=> Undecaprenyl-diphospho-N-acetylmuramoyl-(N-acetylglucosamine)-L-alanyl-gamma-D-glutamyl-L-lysyl-D-alanyl-D-alanine + UDP (R05662, EC 2.4.1.227). Catalysed by UDP-N-acetylglucosamine--N-acetylmuramyl-(pentapeptide) pyrophosphoryl-undecaprenol N-acetylglucosamine transferase: murG.
XTP <=> Xanthosine 5'-phosphate. XTP + H2O <=> Xanthosine 5'-phosphate + Diphosphate (R02720, EC 3.6.1.66). Catalysed by XTP/dITP diphosphohydrolase: rdgB.
Pantetheine <=> Pantetheine 4'-phosphate. ATP + Pantetheine <=> ADP + Pantetheine 4'-phosphate (R02971, EC 2.7.1.33). Catalysed by type III pantothenate kinase: coaX.
UDP-N-acetylmuramoyl-L-alanine <=> UDP-N-acetylmuramate. ATP + UDP-N-acetylmuramate + L-Alanine <=> ADP + Orthophosphate + UDP-N-acetylmuramoyl-L-alanine (R03193, EC 6.3.2.8). Catalysed by UDP-N-acetylmuramate--alanine ligase: murC (BSY15_2155).
4-Trimethylammoniobutanal <=> 4-Trimethylammoniobutanoate. 4-Trimethylammoniobutanal + NAD+ + H2O <=> 4-Trimethylammoniobutanoate + NADH + H+ (R03283, EC 1.2.1.3). Catalysed by aldehyde dehydrogenase (NAD+): BSY15_2950.
2-Carboxy-2,5-dihydro-5-oxofuran-2-acetate <=> 2-Oxo-2,3-dihydrofuran-5-acetate. 2-Carboxy-2,5-dihydro-5-oxofuran-2-acetate <=> 2-Oxo-2,3-dihydrofuran-5-acetate + CO2 (R03470, EC 4.1.1.44). Catalysed by 4-carboxymuconolactone decarboxylase: BSY15_3871.
3'-AMP <=> Adenosine. 3'-AMP + H2O <=> Adenosine + Orthophosphate (R01562, EC 3.1.3.6). Catalysed by 5'/3'-nucleotidase: surE.
3'-UMP <=> Uridine. 3'-UMP + H2O <=> Uridine + Orthophosphate (R01877, EC 3.1.3.6). Catalysed by 5'/3'-nucleotidase: surE.
Cyanate <=> Carbamate. Cyanate + H+ + HCO3- <=> CO2 + Carbamate (R03546, EC 4.2.1.104). Catalysed by cyanate lyase: cynS (BSY15_1956).
Carbamate <=> Carbamoyl phosphate. ATP + Carbamate <=> ADP + Carbamoyl phosphate (R01395, EC 6.3.5.5). Catalysed by carbamoyl-phosphate synthase large subunit: carB; carbamoyl-phosphate synthase small subunit: carA.
Hydrogen selenide <=> Selenophosphoric acid. ATP + Hydrogen selenide + H2O <=> AMP + Selenophosphoric acid + Orthophosphate (R03595, EC 2.7.9.3). Catalysed by selenide, water dikinase: selD (BSY15_2444).
Linoleate <=> Phosphatidylcholine. Phosphatidylcholine + H2O <=> 1-Acyl-sn-glycero-3-phosphocholine + Linoleate (R07064, EC 3.1.1.4). Catalysed by phospholipase A1/A2: BSY15_976.
Glutaminyl-tRNA <=> L-Glutamine. ATP + L-Glutamine + tRNA(Gln) <=> AMP + Diphosphate + Glutaminyl-tRNA (R03652, EC 6.1.1.18). Catalysed by glutaminyl-tRNA synthetase: glnS (BSY15_188), glnS (BSY15_3502).
Phylloquinone <=> Phylloquinol. Phylloquinone + NADH + H+ <=> Phylloquinol + NAD+ (R03816, EC 1.6.5.2). Catalysed by NAD(P)H dehydrogenase (quinone): BSY15_3701.
Glutaminyl-tRNA <=> L-Glutamyl-tRNA(Gln). Glutaminyl-tRNA + L-Glutamate + Orthophosphate + ADP <=> L-Glutamyl-tRNA(Gln) + L-Glutamine + ATP + H2O (R03905, EC 6.3.5.7). Catalysed by aspartyl-tRNA(Asn)/glutamyl-tRNA(Gln) amidotransferase subunit A: gatA (BSY15_1714), BSY15_2881, BSY15_640; aspartyl-tRNA(Asn)/glutamyl-tRNA(Gln) amidotransferase subunit B: gatB (BSY15_1713); aspartyl-tRNA(Asn)/glutamyl-tRNA(Gln) amidotransferase subunit C: gatC (BSY15_1715).
3'-CMP <=> Cytidine. 3'-CMP + H2O <=> Cytidine + Orthophosphate (R02370, EC 3.1.3.6). Catalysed by 5'/3'-nucleotidase: surE.
3-Hydroxyisovaleryl-CoA <=> 3-Methylcrotonyl-CoA. 3-Hydroxyisovaleryl-CoA <=> 3-Methylcrotonyl-CoA + H2O (R04137, EC 4.2.1.17). Catalysed by enoyl-CoA hydratase: BSY15_2286; 3-hydroxyacyl-CoA dehydrogenase / enoyl-CoA hydratase / 3-hydroxybutyryl-CoA epimerase: BSY15_2090.
(2S,3S)-3-Hydroxy-2-methylbutanoyl-CoA <=> 2-Methylacetoacetyl-CoA. (2S,3S)-3-Hydroxy-2-methylbutanoyl-CoA + NAD+ <=> 2-Methylacetoacetyl-CoA + NADH + H+ (R04203, EC 1.1.1.35). Catalysed by 3-hydroxyacyl-CoA dehydrogenase / enoyl-CoA hydratase / 3-hydroxybutyryl-CoA epimerase: BSY15_2090.
(2S,3S)-3-Hydroxy-2-methylbutanoyl-CoA <=> 2-Methylbut-2-enoyl-CoA. (2S,3S)-3-Hydroxy-2-methylbutanoyl-CoA <=> 2-Methylbut-2-enoyl-CoA + H2O (R04204, EC 4.2.1.17). Catalysed by enoyl-CoA hydratase: BSY15_2286; 3-hydroxyacyl-CoA dehydrogenase / enoyl-CoA hydratase / 3-hydroxybutyryl-CoA epimerase: BSY15_2090.
2-Methylbut-2-enoyl-CoA <=> (S)-2-Methylbutanoyl-CoA. (S)-2-Methylbutanoyl-CoA + Acceptor <=> 2-Methylbut-2-enoyl-CoA + Reduced acceptor (R03172, EC 1.3.8.1, 1.3.8.7). Catalysed by butyryl-CoA dehydrogenase: BSY15_894; acyl-CoA dehydrogenase: BSY15_1375, BSY15_1643, BSY15_1912, BSY15_2087, BSY15_3019, BSY15_938.
2-Hydroxy-2-hydropyrone-4,6-dicarboxylate <=> 2-Pyrone-4,6-dicarboxylate. 2-Hydroxy-2-hydropyrone-4,6-dicarboxylate + NAD+ <=> 2-Pyrone-4,6-dicarboxylate + NADH + H+ (R04278, EC 1.1.1.312). Catalysed by 2-hydroxy-4-carboxymuconate semialdehyde hemiacetal dehydrogenase: BSY15_1203.
2-Pyrone-4,6-dicarboxylate <=> (1E)-4-Oxobut-1-ene-1,2,4-tricarboxylate. 2-Pyrone-4,6-dicarboxylate + H2O <=> (1E)-4-Oxobut-1-ene-1,2,4-tricarboxylate (R04277, EC 3.1.1.57). Catalysed by 2-pyrone-4,6-dicarboxylate lactonase: BSY15_1205.
2-Hydroxy-2-hydropyrone-4,6-dicarboxylate <=> 2-Pyrone-4,6-dicarboxylate. 2-Hydroxy-2-hydropyrone-4,6-dicarboxylate + NADP+ <=> 2-Pyrone-4,6-dicarboxylate + NADPH + H+ (R04279, EC 1.1.1.312). Catalysed by 2-hydroxy-4-carboxymuconate semialdehyde hemiacetal dehydrogenase: BSY15_1203.
4-Carboxy-4-hydroxy-2-oxoadipate <=> (1E)-4-Oxobut-1-ene-1,2,4-tricarboxylate. 4-Carboxy-4-hydroxy-2-oxoadipate <=> (1E)-4-Oxobut-1-ene-1,2,4-tricarboxylate + H2O (R04478, EC 4.2.1.83). Catalysed by 4-oxalmesaconate hydratase: ligJ (BSY15_1208).
5-Hydroxyindoleacetaldehyde <=> 5-Hydroxyindoleacetate. 5-Hydroxyindoleacetaldehyde + NAD+ + H2O <=> 5-Hydroxyindoleacetate + H+ + NADH (R04903, EC 1.2.1.3). Catalysed by aldehyde dehydrogenase (NAD+): BSY15_2950.
L-Selenocystathionine <=> Selenohomocysteine. L-Selenocystathionine + H2O <=> Selenohomocysteine + Ammonia + Pyruvate (R04941, EC 4.4.1.13). Catalysed by cysteine-S-conjugate beta-lyase: BSY15_3695.
Selenohomocysteine <=> L-Selenomethionine. Selenohomocysteine + 5-Methyltetrahydropteroyltri-L-glutamate <=> L-Selenomethionine + Tetrahydropteroyltri-L-glutamate (R09365, EC 2.1.1.13). Catalysed by 5-methyltetrahydrofolate--homocysteine methyltransferase: BSY15_1624, metH.
L-Selenomethionine <=> Selenomethionyl-tRNA(Met). ATP + L-Selenomethionine + tRNA(Met) <=> AMP + Diphosphate + Selenomethionyl-tRNA(Met) (R04773, EC 6.1.1.10). Catalysed by methionyl-tRNA synthetase: metG (BSY15_2412).
Guanosine 3'-phosphate <=> Guanosine. Guanosine 3'-phosphate + H2O <=> Guanosine + Orthophosphate (R02148, EC 3.1.3.6). Catalysed by 5'/3'-nucleotidase: surE.
trans-3-Chloroacrylic acid <=> trans-3-Chloroallyl aldehyde. trans-3-Chloroallyl aldehyde + H2O <=> trans-3-Chloroacrylic acid + 2 H+ (R05237, EC 1.2.1.3). Catalysed by aldehyde dehydrogenase (NAD+): BSY15_2950.
trans-3-Chloroallyl aldehyde <=> trans-3-Chloro-2-propene-1-ol. trans-3-Chloro-2-propene-1-ol + NAD+ <=> trans-3-Chloroallyl aldehyde + NADH + H+ (R05233, EC 1.1.1.1). Catalysed by S-(hydroxymethyl)glutathione dehydrogenase / alcohol dehydrogenase: BSY15_261.
trans-3-Chloro-2-propene-1-ol <=> trans-1,3-Dichloropropene. trans-1,3-Dichloropropene + H2O <=> trans-3-Chloro-2-propene-1-ol + Hydrochloric acid (R05367, EC 3.8.1.5). Catalysed by haloalkane dehalogenase: dhlA (BSY15_3011).
cis-3-Chloroacrylic acid <=> cis-3-Chloroallyl aldehyde. cis-3-Chloroallyl aldehyde + H2O <=> cis-3-Chloroacrylic acid + 2 H+ (R05238, EC 1.2.1.3). Catalysed by aldehyde dehydrogenase (NAD+): BSY15_2950.
cis-3-Chloroallyl aldehyde <=> cis-3-Chloro-2-propene-1-ol. cis-3-Chloro-2-propene-1-ol + NAD+ <=> cis-3-Chloroallyl aldehyde + NADH + H+ (R05234, EC 1.1.1.1). Catalysed by S-(hydroxymethyl)glutathione dehydrogenase / alcohol dehydrogenase: BSY15_261.
cis-3-Chloro-2-propene-1-ol <=> cis-1,3-Dichloropropene. cis-1,3-Dichloropropene + H2O <=> cis-3-Chloro-2-propene-1-ol + Hydrochloric acid (R05368, EC 3.8.1.5). Catalysed by haloalkane dehalogenase: dhlA.
Chloroacetic acid <=> Chloroacetaldehyde. Chloroacetaldehyde + NAD+ + H2O <=> Chloroacetic acid + NADH + H+ (R05286, EC 1.2.1.3). Catalysed by aldehyde dehydrogenase (NAD+): BSY15_2950.
2-Chloroethanol <=> 1,2-Dichloroethane. 1,2-Dichloroethane + H2O <=> 2-Chloroethanol + Hydrochloric acid (R05284, EC 3.8.1.5). Catalysed by haloalkane dehalogenase: dhlA.
Chloroacetic acid <=> Glycolate. Chloroacetic acid + H2O <=> Glycolate + Hydrochloric acid (R05287, EC 3.8.1.3). Catalysed by haloacetate dehalogenase: BSY15_1100.
cis-2-Chloro-4-carboxymethylenebut-2-en-1,4-olide <=> 2-Chloromaleylacetate. cis-2-Chloro-4-carboxymethylenebut-2-en-1,4-olide + H2O <=> 2-Chloromaleylacetate (R05511, EC 3.1.1.45). Catalysed by carboxymethylenebutenolidase: BSY15_1743, BSY15_2556.
D-Arabitol <=> D-Xylulose. D-Arabitol + NAD+ <=> D-Xylulose + NADH + H+ (R05604, EC 1.1.1.11). Catalysed by D-arabinitol 4-dehydrogenase: BSY15_2855.
D-Galactarate <=> 5-Dehydro-4-deoxy-D-glucarate. D-Galactarate <=> 5-Dehydro-4-deoxy-D-glucarate + H2O (R05608, EC 4.2.1.42). Catalysed by galactarate dehydratase: garD (BSY15_134).
L-Allothreonine <=> Glycine. L-Allothreonine <=> Glycine + Acetaldehyde (R06171, EC 4.1.2.48). Catalysed by threonine aldolase: BSY15_1834.
(R,R)-Tartaric acid <=> 2-Hydroxy-3-oxosuccinate. (R,R)-Tartaric acid + NAD+ <=> 2-Hydroxy-3-oxosuccinate + NADH + H+ (R06180, EC 1.1.1.93). Catalysed by tartrate dehydrogenase/decarboxylase / D-malate dehydrogenase: BSY15_3086, BSY15_326, BSY15_4111.
1-(1-Alkenyl)-sn-glycero-3-phosphoethanolamine <=> O-1-Alk-1-enyl-2-acyl-sn-glycero-3-phosphoethanolamine. O-1-Alk-1-enyl-2-acyl-sn-glycero-3-phosphoethanolamine + H2O <=> 1-(1-Alkenyl)-sn-glycero-3-phosphoethanolamine + Carboxylate (R07379, EC 3.1.1.4). Catalysed by phospholipase A1/A2: BSY15_976.
2-Fluorobenzoate <=> 2-Fluorocyclohexadiene-cis,cis-1,2-diol-1-carboxylate. 2-Fluorobenzoate + NADH + H+ + Oxygen <=> 2-Fluorocyclohexadiene-cis,cis-1,2-diol-1-carboxylate + NAD+ (R08100, EC 1.14.12.10). Catalysed by benzoate/toluate 1,2-dioxygenase subunit alpha: BSY15_1219; benzoate/toluate 1,2-dioxygenase subunit beta: benB; benzoate/toluate 1,2-dioxygenase reductase component: BSY15_1217.
3-Fluorobenzoate <=> 5-Fluorocyclohexadiene-cis,cis-1,2-diol-1-carboxylate. 3-Fluorobenzoate + NADH + H+ + Oxygen <=> 5-Fluorocyclohexadiene-cis,cis-1,2-diol-1-carboxylate + NAD+ (R08109, EC 1.14.12.10). Catalysed by benzoate/toluate 1,2-dioxygenase subunit alpha: BSY15_1219; benzoate/toluate 1,2-dioxygenase subunit beta: benB; benzoate/toluate 1,2-dioxygenase reductase component: BSY15_1217.
5-Fluorocyclohexadiene-cis,cis-1,2-diol-1-carboxylate <=> 4-Fluorocatechol. 5-Fluorocyclohexadiene-cis,cis-1,2-diol-1-carboxylate + NAD+ <=> 4-Fluorocatechol + NADH + CO2 + H+ (R08112, EC 1.3.1.25). Catalysed by dihydroxycyclohexadiene carboxylate dehydrogenase: BSY15_1216.
4-Fluorocatechol <=> 3-Fluoro-cis,cis-muconate. 4-Fluorocatechol + Oxygen <=> 3-Fluoro-cis,cis-muconate (R08115, EC 1.13.11.1). Catalysed by catechol 1,2-dioxygenase: catA.
3-Fluoro-cis,cis-muconate <=> 4-Fluoromuconolactone (R08116, EC 5.5.1.1). Catalysed by muconate cycloisomerase: BSY15_1221.
4-Fluoromuconolactone <=> 2-Maleylacetate. 4-Fluoromuconolactone + H2O <=> 2-Maleylacetate + Hydrofluoric acid (R08121, EC 3.1.1.45). Catalysed by carboxymethylenebutenolidase: BSY15_1743, BSY15_2556.
4-Fluorobenzoate <=> 4-Fluorocyclohexadiene-cis,cis-1,2-diol-1-carboxylate. 4-Fluorobenzoate + NADH + H+ + Oxygen <=> 4-Fluorocyclohexadiene-cis,cis-1,2-diol-1-carboxylate + NAD+ (R08110, EC 1.14.12.10). Catalysed by benzoate/toluate 1,2-dioxygenase subunit alpha: BSY15_1219; benzoate/toluate 1,2-dioxygenase subunit beta: benB; benzoate/toluate 1,2-dioxygenase reductase component: BSY15_1217.
4-Fluorocyclohexadiene-cis,cis-1,2-diol-1-carboxylate <=> 4-Fluorocatechol. 4-Fluorocyclohexadiene-cis,cis-1,2-diol-1-carboxylate + NAD+ <=> 4-Fluorocatechol + NADH + CO2 + H+ (R08113, EC 1.3.1.25). Catalysed by dihydroxycyclohexadiene carboxylate dehydrogenase: BSY15_1216.
(S)-2-Aminobutanoate <=> 2-Oxobutanoate. (S)-2-Aminobutanoate + 2-Oxoglutarate <=> 2-Oxobutanoate + L-Glutamate (R10991, EC 2.6.1.42). Catalysed by branched-chain amino acid aminotransferase: ilvE.
(S)-2-Aminobutanoate <=> gamma-L-Glutamyl-L-2-aminobutyrate. ATP + L-Glutamate + (S)-2-Aminobutanoate <=> ADP + Orthophosphate + gamma-L-Glutamyl-L-2-aminobutyrate (R10993, EC 6.3.2.2). Catalysed by glutamate---cysteine ligase: gshA.
gamma-L-Glutamyl-L-2-aminobutyrate <=> Ophthalmate. ATP + gamma-L-Glutamyl-L-2-aminobutyrate + Glycine <=> ADP + Orthophosphate + Ophthalmate (R10994, EC 6.3.2.3). Catalysed by glutathione synthase: gshB.
H. pylori KDO2-lipid IVA <=> Stearoyl-KDO2-lipid IVA. Octadecanoyl-[acyl-carrier protein] + H. pylori KDO2-lipid IVA <=> Stearoyl-KDO2-lipid IVA + Acyl-carrier protein (R12193, EC 2.3.1.-). Catalysed by Kdo2-lipid IVA lauroyltransferase/acyltransferase: BSY15_774, BSY15_775.
Acyl-[acyl-carrier protein] <=> Acyl phosphate. Acyl-[acyl-carrier protein] + Orthophosphate <=> Acyl phosphate + Acyl-carrier protein (R12240, EC 2.3.1.274). Catalysed by phosphate acyltransferase: plsX (BSY15_2594).
Acyl-[acyl-carrier protein] + Malonyl-[acyl-carrier protein] <=> 3-Oxoacyl-[acyl-carrier protein] + CO2 + Acyl-carrier protein (R02768, EC 2.3.1.179, 2.3.1.41). Catalysed by 3-oxoacyl-[acyl-carrier-protein] synthase I: BSY15_2019; 3-oxoacyl-[acyl-carrier-protein] synthase II: fabF.
1,3,4,6-Tetrachloro-1,4-cyclohexadiene + H2O <=> 2,4,5-Trichloro-2,5-cyclohexadiene-1-ol + Hydrochloric acid (R05369, EC 3.8.1.5). Catalysed by haloalkane dehalogenase: dhlA.
2,4,5-Trichloro-2,5-cyclohexadiene-1-ol + H2O <=> 2,5-Dichloro-2,5-cyclohexadiene-1,4-diol + Hydrochloric acid (R05370, EC 3.8.1.5). Catalysed by haloalkane dehalogenase: dhlA.

## Other genes on the map
ccoN (BSY15_33): cytochrome c oxidase, cbb3-type, subunit I [K00404; EC 7.1.1.9]
ccoO (BSY15_32): cytochrome c oxidase, cbb3-type, subunit II [K00405]
ccoP (BSY15_30): cytochrome c oxidase, cbb3-type, subunit III [K00406]
BSY15_31: cbb3-type cytochrome oxidase component FixQ family protein [K00407]
petA (BSY15_706): ubiquinol-cytochrome c reductase, iron-sulfur subunit [K00411; EC 7.1.1.8]
BSY15_705: hypothetical protein [K00412]
BSY15_704: cytochrome C1 family protein [K00413]
BSY15_2506: fatty acid desaturase family protein [K00507; EC 1.14.19.1]
atpB (BSY15_1785): ATP synthase F0, A subunit [K02108]
atpF (BSY15_1787): ATP synthase F0, B subunit [K02109]
atpE (BSY15_1786): ATP synthase F0, C subunit [K02110]
atpA (BSY15_1789): ATP synthase F1, alpha subunit [K02111; EC 7.1.2.2, 7.2.2.1]
atpD (BSY15_1791): ATP synthase F1, beta subunit [K02112; EC 7.1.2.2, 7.2.2.1]
atpH (BSY15_1788): ATP synthase F1, delta subunit [K02113]
atpC (BSY15_1792): ATP synthase F1, epsilon subunit [K02114]
atpG (BSY15_1790): ATP synthase F1, gamma subunit [K02115]
BSY15_2359: cytochrome c oxidase assembly CtaG/Cox11 family protein [K02258]
ctaD (BSY15_2357): cytochrome c oxidase, subunit I [K02274; EC 7.1.1.9]
coxB (BSY15_2356): cytochrome c oxidase, subunit II [K02275; EC 7.1.1.9]
BSY15_2361: cytochrome c oxidase subunit III family protein [K02276; EC 7.1.1.9]
cyoC (BSY15_243): cytochrome o ubiquinol oxidase, subunit III [K02299]
cyoD (BSY15_244): cytochrome o ubiquinol oxidase subunit IV [K02300]
BSY15_231: 2Fe-2S iron-sulfur cluster binding domain protein [K02639]
BSY15_1698: O-Antigen ligase family protein [K02847; EC 2.4.99.26]
BSY15_2148: penicillin binding transpeptidase domain protein [K03587; EC 3.4.16.4]
mtgA (BSY15_2249): monofunctional biosynthetic peptidoglycan transglycosylase [K03814; EC 2.4.99.28]
BSY15_1230: rieske [2Fe-2S] domain protein [K03862; EC 1.14.13.82]
BSY15_1231: 2Fe-2S iron-sulfur cluster binding domain protein [K03863]
BSY15_3409: penicillin binding transpeptidase domain protein [K05366; EC 2.4.99.28, 3.4.16.4]
BSY15_765: penicillin-binding, 1A family protein [K05366; EC 2.4.99.28, 3.4.16.4]
pbpC (BSY15_2565): penicillin-binding protein 1C [K05367; EC 2.4.99.28]
mrdA (BSY15_1719): penicillin-binding protein 2 [K05515; EC 3.4.16.4]
BSY15_1753: D-alanyl-D-alanine carboxypeptidase family protein [K07258; EC 3.4.16.4]
dacB (BSY15_1169): D-alanyl-D-alanine carboxypeptidase/D-alanyl-D-alanine-endopeptidase [K07259; EC 3.4.16.4, 3.4.21.-]
BSY15_1113: cache domain protein [K08738]
BSY15_2568: cytochrome c family protein [K08738]
BSY15_46: cytochrome c family protein [K08738]
BSY15_1383: SCP-2 sterol transfer family protein [K24843]

## Modules complete in this genome
Valine/isoleucine biosynthesis, pyruvate => valine / 2-oxobutanoate => isoleucine (M00019)
Serine biosynthesis, glycerate-3P => serine (M00020)
Cysteine biosynthesis, serine => cysteine (M00021)
Shikimate pathway, phosphoenolpyruvate + erythrose-4P => chorismate (M00022)
Tryptophan biosynthesis, chorismate => tryptophan (M00023)
Phenylalanine biosynthesis, chorismate => phenylpyruvate => phenylalanine (M00024)
Tyrosine biosynthesis, chorismate => HPP => tyrosine (M00025)
Tetrahydrofolate biosynthesis, GTP => THF (M00126)
Histidine biosynthesis, PRPP => histidine (M00026)
Ornithine biosynthesis, glutamate => ornithine (M00028)
De novo purine biosynthesis, PRPP + glutamine => IMP (M00048)
Adenine ribonucleotide biosynthesis, IMP => ADP,ATP (M00049)
Guanine ribonucleotide biosynthesis, IMP => GDP,GTP (M00050)
Pyrimidine ribonucleotide biosynthesis, UMP => UDP/UTP,CDP/CTP (M00052)
Cytochrome c oxidase, cbb3-type (M00156)
Deoxyribonucleotide biosynthesis, ADP/GDP/CDP/UDP => dATP/dGTP/dCTP/dUTP (M00053)
beta-Oxidation, acyl-CoA synthesis (M00086)
CMP-KDO biosynthesis, ribulose-5P => CMP-KDO (M00063)
Histidine degradation, histidine => N-formiminoglutamate => glutamate (M00045)
NADH:quinone oxidoreductase, prokaryotes (M00144)
Succinate dehydrogenase, prokaryotes (M00149)
Citrate cycle, first carbon oxidation, oxaloacetate => 2-oxoglutarate (M00010)
Citrate cycle, second carbon oxidation, 2-oxoglutarate => oxaloacetate (M00011)
Glyoxylate cycle (M00012)
Glycolysis, core module involving three-carbon compounds (M00002)
Gluconeogenesis, oxaloacetate => fructose-6P (M00003)
PRPP biosynthesis, ribose-5P => PRPP (M00005)
Glycolysis (Embden-Meyerhof pathway), glucose => pyruvate (M00001)
Glutathione biosynthesis, glutamate => glutathione (M00118)
Pentose phosphate pathway, non-oxidative phase, fructose-6P => ribose-5P (M00007)
Citrate cycle (TCA cycle, Krebs cycle) (M00009)
Proline biosynthesis, glutamate => proline (M00015)
Lysine biosynthesis, succinyl-DAP pathway, aspartate => lysine (M00016)
Threonine biosynthesis, aspartate => homoserine => threonine (M00018)
Coenzyme A biosynthesis, pantothenate => CoA (M00120)
Heme biosynthesis, plants and bacteria, glutamate => heme (M00121)
Cobalamin biosynthesis, cobyrinate a,c-diamide => cobalamin (M00122)
Benzoate degradation, cyclohexanecarboxylic acid =>pimeloyl-CoA (M00540)
Cytochrome bc1 complex respiratory unit (M00151)
Cytochrome c oxidase, prokaryotes (M00155)
Glycine cleavage system (M00621)
Cytochrome o ubiquinol oxidase (M00417)
Assimilatory nitrate reduction, nitrate => ammonia (M00531)
Benzoate degradation, benzoate => catechol / methylbenzoate => methylcatechol (M00551)
Trehalose biosynthesis, D-glucose-1P => trehalose (M00565)
Catechol ortho-cleavage, catechol => 3-oxoadipate (M00568)
Isoleucine biosynthesis, threonine => 2-oxobutanoate => isoleucine (M00570)
F-type ATPase, prokaryotes and chloroplasts (M00157)
Leucine biosynthesis, 2-oxoisovalerate => 2-oxoisocaproate (M00432)
Fatty acid biosynthesis, initiation (M00082)
Fatty acid biosynthesis, elongation (M00083)
CAM (Crassulacean acid metabolism), dark (M00168)
Pyruvate oxidation, pyruvate => acetyl-CoA (M00307)
beta-Oxidation (M00087)
Phosphatidylethanolamine (PE) biosynthesis, PA => PS => PE (M00093)
Arginine biosynthesis, ornithine => arginine (M00844)
dTDP-L-Rha biosynthesis, Glc-1P => dTDP-L-Rha (M00793)
Glycogen biosynthesis, glucose-1P => glycogen/starch (M00854)
Lipoic acid biosynthesis, plants and bacteria, octanoyl-ACP => dihydrolipoyl-E2/H (M00881)
Pyrimidine deoxyribonucleotide biosynthesis, UDP => dTTP (M00938)
Proline degradation, proline => glutamate (M00970)
Guanine ribonucleotide degradation, GMP => Urate (M00959)
UDP-GlcNAc biosynthesis, prokaryotes, Fru-6P => UDP-GlcNAc (M00909)
Adenine ribonucleotide degradation, AMP => Urate (M00958)
UDP-MurNAc biosynthesis, Fru-6P => UDP-MurNAc (M00995)
PreQ1 biosynthesis, GTP => 7-Aminomethyl-7-deazaguanine (M00988)
UDP-MurNAc biosynthesis, anhMurNAc => UDP-MurNAc (M00996)

## Related pathways
Glycolysis / Gluconeogenesis; Citrate cycle (TCA cycle); Pentose phosphate pathway; Pentose and glucuronate interconversions; Fructose and mannose metabolism; Galactose metabolism; Ascorbate and aldarate metabolism; Fatty acid biosynthesis; Fatty acid degradation; Ubiquinone and other terpenoid-quinone biosynthesis; Oxidative phosphorylation; Arginine biosynthesis; Purine metabolism; Pyrimidine metabolism; Alanine, aspartate and glutamate metabolism; Glycine, serine and threonine metabolism; Monobactam biosynthesis; Cysteine and methionine metabolism; Valine, leucine and isoleucine degradation; Valine, leucine and isoleucine biosynthesis; Lysine biosynthesis; Lysine degradation; Penicillin and cephalosporin biosynthesis; Arginine and proline metabolism; Carbapenem biosynthesis; Histidine metabolism; Tyrosine metabolism; Phenylalanine metabolism; Chlorocyclohexane and chlorobenzene degradation; Benzoate degradation; Fluorobenzoate degradation; Tryptophan metabolism; Phenylalanine, tyrosine and tryptophan biosynthesis; Novobiocin biosynthesis; Phenazine biosynthesis; beta-Alanine metabolism; Phosphonate and phosphinate metabolism; Selenocompound metabolism; Cyanoamino acid metabolism; D-Amino acid metabolism; Glutathione metabolism; Starch and sucrose metabolism; Amino sugar and nucleotide sugar metabolism; Streptomycin biosynthesis; Polyketide sugar unit biosynthesis; Acarbose and validamycin biosynthesis; Lipopolysaccharide biosynthesis; O-Antigen nucleotide sugar biosynthesis; Exopolysaccharide biosynthesis; Peptidoglycan biosynthesis; Teichoic acid biosynthesis; Glycerolipid metabolism; Inositol phosphate metabolism; Glycerophospholipid metabolism; Ether lipid metabolism; alpha-Linolenic acid metabolism; Pyruvate metabolism; Xylene degradation; Toluene degradation; Chloroalkane and chloroalkene degradation; Naphthalene degradation; Aminobenzoate degradation; Glyoxylate and dicarboxylate metabolism; Nitrotoluene degradation; Propanoate metabolism; Styrene degradation; Butanoate metabolism; C5-Branched dibasic acid metabolism; One carbon pool by folate; Methane metabolism; Carbon fixation by Calvin cycle; Other carbon fixation pathways; Thiamine metabolism; Riboflavin metabolism; Vitamin B6 metabolism; Nicotinate and nicotinamide metabolism; Pantothenate and CoA biosynthesis; Biotin metabolism; Lipoic acid metabolism; Folate biosynthesis; Porphyrin metabolism; Terpenoid backbone biosynthesis; Carotenoid biosynthesis; Pinene, camphor and geraniol degradation; Nitrogen metabolism; Sulfur metabolism; Caprolactam degradation; Biosynthesis of various plant secondary metabolites; Biosynthesis of unsaturated fatty acids; Biosynthesis of vancomycin group antibiotics
